Organism: Rattus norvegicus
Category: Metabolic

Description
A triglyceride (TG, triacylglycerol, TAG, or triacylglyceride) is an ester derived from glycerol and three fatty acids. Triglycerides are the main constituents of body fat in humans and other animals, as well as vegetable fat. They are also present in the blood to enable the bidirectional transference of adipose fat and blood glucose from the liver, and are a major component of human skin oils (Wikipedia). De novo biosynthesis of triglycerides is also known as the phosphatidic acid pathway, and it is mainly associated with the liver and adipose tissue. All membrane-localized enzymes are coloured dark green in the image. First, dihydroxyacetone phosphate (or glycerone phosphate) from glycolysis is used by the cytosolic enzyme glycerol-3-phosphate dehydrogenase [NAD(+)] to synthesize sn-glycerol 3-phosphate. Second, the mitochondrial outer membrane enzyme glycerol-3-phosphate acyltransferase esterifies an acyl-group to the sn-1 position of sn-glycerol 3-phosphate to form 1-acyl-sn-glycerol 3-phosphate (lysophosphatidic acid or LPA). The next three steps are localized to the endoplasmic reticulum membrane. The enzyme 1-acyl-sn-glycerol-3-phosphate acyltransferase converts LPA into phosphatidic acid (1,2-diacyl-sn-glycerol 3-phosphate) by esterifying an acyl-group to the sn-2 position of the glycerol backbone. Next, magnesium-dependent phosphatidate phosphatase catalyzes the conversion of phosphatidic acid into diacylglycerol. Last, the enzyme diacylglycerol O-acyltransferase synthesizes triacylglycerol from diacylglycerol and a fatty acyl-CoA.

Reactions and transport
1. NADH + Dihydroxyacetone phosphate + Hydrogen Ion => NAD + Glycerol 3-phosphate; enzyme: Glycerol-3-phosphate dehydrogenase [NAD(+)], cytoplasmic (Gpd1l)
2. Tetradecanoyl-CoA + Glycerol 3-phosphate => Coenzyme A + LPA(14:0/0:0); enzyme: Glycerol-3-phosphate acyltransferase 2, mitochondrial (Gpat2)
3. Transport: LPA(14:0/0:0) [Mitochondrial Outer Membrane] => LPA(14:0/0:0) [Endoplasmic Reticulum Membrane]
4. Clupanodonoyl-CoA + LPA(14:0/0:0) => Coenzyme A + PA(14:0/22:5(7Z,10Z,13Z,16Z,19Z)); enzyme: 1-acylglycerol-3-phosphate O-acyltransferase 1
5. Water + PA(14:0/22:5(7Z,10Z,13Z,16Z,19Z)) => DG(14:0/22:5(7Z,10Z,13Z,16Z,19Z)/0:0) + Phosphate; enzyme: Lipin 2
6. Clupanodonoyl-CoA + DG(14:0/22:5(7Z,10Z,13Z,16Z,19Z)/0:0) => Coenzyme A + TG(14:0/22:5(7Z,10Z,13Z,16Z,19Z)/22:5(7Z,10Z,13Z,16Z,19Z)); enzyme: Diacylglycerol O-acyltransferase (Dgat1)

Linked pathways
Glycolysis via Dihydroxyacetone phosphate

Proteins
Glycerol-3-phosphate dehydrogenase [NAD(+)] (Gpd1l, D3ZAP9); Glycerol-3-phosphate acyltransferase 2, mitochondrial (Gpat2, D3ZI76); 1-acylglycerol-3-phosphate O-acyltransferase 1; Lipin 2; Diacylglycerol O-acyltransferase 1 (Dgat1, Q9ERM3)

Metabolites
Clupanodonoyl-CoA; Coenzyme A; DG(14:0/22:5(7Z,10Z,13Z,16Z,19Z)/0:0); Dihydroxyacetone phosphate; Glycerol 3-phosphate; Hydrogen Ion; LPA(14:0/0:0); NAD; NADH; PA(14:0/22:5(7Z,10Z,13Z,16Z,19Z)); Phosphate; TG(14:0/22:5(7Z,10Z,13Z,16Z,19Z)/22:5(7Z,10Z,13Z,16Z,19Z)); Tetradecanoyl-CoA; Water

Pathway: De Novo Triacylglycerol Biosynthesis TG(14:0/22:5(7Z,10Z,13Z,16Z,19Z)/22:5(7Z,10Z,13Z,16Z,19Z)) (SMP0088340, PW089359)